One subsystem of AGORA 1.03 Eggerthia catenaformis OT 569 = DSM 20559, a genome-scale metabolic model of Eggerthia catenaformis OT 569 = DSM 20559: 14 reactions and 19 genes.

reaction | equation | compartment | EC | gene rule | PMID
aldehyde dehydrogenase (aminoacetaldehyde, nad[c]) | Aminoacetaldehyde + Water + Nicotinamide adenine dinucleotide ⇌ Glycine + 2 proton + Nicotinamide adenine dinucleotide - reduced | cytosol | - | g.32469.CDS.839 | -
alcohol dehydrogenase (glycerol) | D-Glyceraldehyde + proton + Nicotinamide adenine dinucleotide - reduced ⇌ Glycerol + Nicotinamide adenine dinucleotide | cytosol | 1.1.1.21, 1.1.1.72 | g.32469.CDS.1382 or g.32469.CDS.1224 or g.32469.CDS.307 | -
alcohol dehydrogenase (butanol) | butanol + Nicotinamide adenine dinucleotide ⇌ Butanal + proton + Nicotinamide adenine dinucleotide - reduced | cytosol | 1.1.1, 1.1.1.- | g.32469.CDS.160 and unknown gene | -
D-Lactate dehydrogenase irreversible | 2 Ferricytochrome c + (R)-lactate → 2 Ferrocytochrome C + 2 proton + pyruvate | cytosol | - | g.32469.CDS.631 | -
D-Lactate Dehydrogenase | (R)-lactate + Nicotinamide adenine dinucleotide ⇌ proton + Nicotinamide adenine dinucleotide - reduced + pyruvate | cytosol | 1.1.1.28 | g.32469.CDS.631 or g.32469.CDS.631 | -
pyruvate formate lyase | Coenzyme A + pyruvate → Acetyl-CoA + Formate | cytosol | 2.3.1.54 | (g.32469.CDS.1278 or g.32469.CDS.1236 or g.32469.CDS.1751) or (g.32469.CDS.1785 or g.32469.CDS.1447 or g.32469.CDS.1551) | -
acetaldehyde dehydrogenase (acetylating) | acetaldehyde + Coenzyme A + Nicotinamide adenine dinucleotide ⇌ Acetyl-CoA + proton + Nicotinamide adenine dinucleotide - reduced | cytosol | 1.2.1.10 | g.32469.CDS.1224 or g.32469.CDS.307 | -
Acetyl-CoA:carbon-dioxide ligase (ADP-forming) | Acetyl-CoA + Carboxybiotin-carboxyl-carrier protein → Holocarboxylase (biotin covalent bound to Lys residue of apoC) + Malonyl-CoA | cytosol | - | g.32469.CDS.1583 and g.32469.CDS.1458 | -
Pyruvate-flavodoxin oxidoreductase (EC 1.2.7.-) | Acetyl-CoA + carbon dioxide + Reduced ferredoxin ⇌ Coenzyme A + Oxidized ferredoxin + proton + pyruvate | cytosol | - | g.32469.CDS.550 | -
phosphotransacetylase | Acetyl-CoA + hydrogenphosphate ⇌ Acetyl phosphate + Coenzyme A | cytosol | 2.3.1.8 | g.32469.CDS.1575 | -
acetate kinase | acetate + ATP ⇌ Acetyl phosphate + ADP | cytosol | 2.7.2.1, 2.7.2.15 | g.32469.CDS.1143 | -
acylphosphatase (2) | Acetyl phosphate + Water → acetate + proton + hydrogenphosphate | cytosol | 3.6.1.7 | g.32469.CDS.1789 | -
S lactate acetaldehyde lyase formate forming, irreversible | (S)-lactate → acetaldehyde + Formate | cytosol | - | g.32469.CDS.686 | -
D-lactate dehydrogenase | (R)-lactate + Ubiquinone-8 → pyruvate + Ubiquinol-8 | cytosol | - | g.32469.CDS.631 | -

Genes: g.32469.CDS.839, g.32469.CDS.1224, g.32469.CDS.307, g.32469.CDS.1583, g.32469.CDS.1458, g.32469.CDS.1143, g.32469.CDS.1789, g.32469.CDS.1382, g.32469.CDS.160, g.32469.CDS.631, g.32469.CDS.686, g.32469.CDS.1278, g.32469.CDS.1236, g.32469.CDS.1751, g.32469.CDS.1785, g.32469.CDS.1447, g.32469.CDS.1551, g.32469.CDS.550, g.32469.CDS.1575

Subsystem: Pyruvate metabolism